Sulfur metabolism in Deinococcus puniceus
Subsystem of KBase model GCF_001644565.1, a genome-scale metabolic model of Deinococcus puniceus. It holds 3 reactions and 2 genes.
The model file names no subsystems; reactions are grouped by the subsystem or pathway that their identifiers have in BiGG, VMH, KEGG or MetaCyc, so a group may be only a fragment of its pathway.

- APS + trdrd -> AMP + H+ + Sulfite + trdox in the cytosol. AMP,sulfite:thioredoxin-disulfide oxidoreductase(adenosine-5'-phosphosulfate-forming) (EC 1.8.4.10), encoded by SU48_RS09325. KEGG R07176.
- 3-phosphoadenylylsulfate + trdrd -> Adenosine 3-5-bisphosphate + H+ + Sulfite + trdox in the cytosol. adenosine 3',5'-bisphosphate,sulfite:oxidized-thioredoxin oxidoreductase (3'-phosphoadenosine-5'-phosphosulfate -forming) (EC 1.8.4.8), encoded by SU48_RS09325. KEGG R02021.
- O2 + FMNH2 + methanesulfonate -> H2O + FMN + Formaldehyde + H+ + Sulfite in the cytosol. FMNH2-dependent monooxygenase (methanesulfonate) (EC 1.14.14.34), encoded by SU48_RS05385.

Genes: SU48_RS09325, SU48_RS05385